One subsystem of Gut microbiome atlas model msp_0521, a genome-scale metabolic model of [Ruminococcaceae] bacterium CIM:MAG 1403 (metagenomic species pangenome msp_0521): 3 reactions.
The model file names no subsystems; reactions are grouped by the subsystem or pathway that their identifiers have in BiGG, VMH, KEGG or MetaCyc, so a group may be only a fragment of its pathway.

- H2O + 2-Hydroxy-6-oxoocta-2,4,7-trienoate → H+ + Acrylate + Oxopent-4-enoate in the cytosol. 2-Hydroxy-6-oxoocta-2,4,7-trienoate formylhydrolase (EC 3.7.1.9), no gene assigned.
- H2O + Acrylamide → NH3 + Acrylate in the cytosol. AMID5 (EC 3.5.1.4), no gene assigned.
- NH3 + PACT → 2 H2O + H+ + Benzyl cyanide in the cytosol. phenylacetonitrile aminohydrolase (EC 3.5.5.1), no gene assigned.

Subsystem: Styrene degradation